# Cardiolipin Biosynthesis CL(11:0/a-15:0/16:0/i-24:0) (SMP0186121)

Organism: Homo sapiens
Category: Metabolite Pathway / Metabolic

## Description
Cardiolipin (CL) is an important component of the inner mitochondrial membrane where it constitutes about 20% of the total lipid composition. It is essential for the optimal function of numerous enzymes that are involved in mitochondrial energy metabolism (Wikipedia). Cardiolipin biosynthesis occurs mainly in the mitochondria, but there also exists an alternative synthesis route for CDP-diacylglycerol that takes place in the endoplasmic reticulum. This second route may supplement this pathway. All membrane-localized enzymes are coloured dark green in the image. First, dihydroxyacetone phosphate (or glycerone phosphate) from glycolysis is used by the cytosolic enzyme glycerol-3-phosphate dehydrogenase [NAD(+)] to synthesize sn-glycerol 3-phosphate. Second, the mitochondrial outer membrane enzyme glycerol-3-phosphate acyltransferase esterifies an acyl-group to the sn-1 position of sn-glycerol 3-phosphate to form 1-acyl-sn-glycerol 3-phosphate (lysophosphatidic acid or LPA). Third, the enzyme 1-acyl-sn-glycerol-3-phosphate acyltransferase converts LPA into phosphatidic acid (PA or 1,2-diacyl-sn-glycerol 3-phosphate) by esterifying an acyl-group to the sn-2 position of the glycerol backbone. PA is then transferred to the inner mitochondrial membrane to continue cardiolipin synthesis. Fourth, magnesium-dependent phosphatidate cytidylyltransferase catalyzes the conversion of PA into CDP-diacylglycerol. Fifth, CDP-diacylglycerol--glycerol-3-phosphate 3-phosphatidyltransferase synthesizes phosphatidylglycerophosphate (PGP). Sixth, phosphatidylglycerophosphatase and protein-tyrosine phosphatase dephosphorylates PGP to form phosphatidylglycerol (PG). Last, cardiolipin synthase catalyzes the synthesis of cardiolipin by transferring a phosphatidyl group from a second CDP-diacylglycerol to PG. It requires a divalent metal cation cofactor.

## Proteins
Glycerol-3-phosphate dehydrogenase [NAD(+)], cytoplasmic (GPD1, P21695); 1-Acyl-sn-glycerol-3-phosphate acyltransferase epsilon (AGPAT5, Q9NUQ2); Phosphatidate cytidylyltransferase 2 (CDS2, O95674); CDP-diacylglycerol--glycerol-3-phosphate 3-phosphatidyltransferase, mitochondrial (PGS1, Q32NB8); Phosphatidylglycerophosphatase and protein-tyrosine phosphatase 1 (PTPMT1, Q8WUK0); Cardiolipin synthase (CRLS1, Q9UJA2); Glycerol-3-phosphate acyltransferase

## Genes in the diagram
GPAM

## Metabolites
Anteisopentadecanoyl-CoA; Coenzyme A; Cytidine monophosphate; Cytidine triphosphate; Dihydroxyacetone phosphate; Glycerol 3-phosphate; Hydrogen Ion; NAD; NADH; PG(16:0/16:0); Phosphate; Pyrophosphate; Undecanoyl-CoA; Water

## Reactions among these elements
1. Dihydroxyacetone phosphate + NADH => Glycerol 3-phosphate + NAD; catalyst: Glycerol-3-phosphate dehydrogenase [NAD(+)], cytoplasmic (GPD1)

## References
PMID 16678169, PMID 21173190, PMID 22409430, PMID 18238778, PMID 16460752, PMID 24549054, PMID 7772607, PMID 14702039, PMID 17974005